One subsystem of Lactobacillus rhamnosus strain Lrh6 (Tjmoutinho/Lactobacillus), a genome-scale metabolic model of Lacticaseibacillus rhamnosus: 3 reactions and 3 genes.
The model file names no subsystems; reactions are grouped by the subsystem or pathway that their identifiers have in BiGG, VMH, KEGG or MetaCyc, so a group may be only a fragment of its pathway.

1. trans-3-Chloro-2-propene-1-ol:NAD+ oxidoreductase, EC 1.1.1.1
   NAD + trans-3-Chloro-2-propene-1-ol <=> NADH + H+ + 3-Chloroallyl aldehyde  (cytosol)
   Genes: 47715_._153_._peg_._1481 or 47715_._153_._peg_._302

2. cis-3-Chloro-2-propene-1-ol:NAD+ oxidoreductase, EC 1.1.1.1
   NAD + cis-3-Chloro-2-propene-1-ol <=> NADH + H+ + cis-3-Chloroallyl aldehyde  (cytosol)
   Genes: 47715_._153_._peg_._1481 or 47715_._153_._peg_._302

3. dichloromethane chloride-lyase (adding H2O; chloride-hydrolysing; formaldehyde-forming), EC 4.5.1.3
   H2O + Dichloromethane <=> Formaldehyde + 2 H+ + 2 Cl-  (cytosol)
   Genes: 47715_._153_._peg_._549

Genes: 47715_._153_._peg_._1481, 47715_._153_._peg_._302, 47715_._153_._peg_._549

Subsystem: Chloroalkane and chloroalkene degradation